Nucleotide Salvage Pathway in Corynebacterium provencense SN15
Subsystem of EMBL GEMs Corynebacterium provencense SN15, a genome-scale metabolic model of Corynebacterium provencense SN15. It holds 71 reactions and 42 genes.
The model file names no subsystems; reactions are grouped by the subsystem or pathway that their identifiers have in BiGG, VMH, KEGG or MetaCyc, so a group may be only a fragment of its pathway.

reaction | equation | compartment | EC | gene rule | PMID
Adenosine deaminase | Adenosine + H+ + H2O => Inosine + Ammonium | cytosol | 3.5.4.4 | WP_066583794.1 | -
Inosine hydrolase | H2O + Inosine => Hypoxanthine + D-Ribose | cytosol | 3.2.2.8 | WP_078057270.1 | -
Hypoxanthine phosphoribosyltransferase (Hypoxanthine) | Hypoxanthine + 5-Phospho-alpha-D-ribose 1-diphosphate => IMP + Diphosphate | cytosol | 2.4.2.8 | WP_066586814.1 or WP_066587586.1 | -
Purine-nucleoside phosphorylase (Inosine) | Inosine + Phosphate <=> Hypoxanthine + Alpha-D-Ribose 1-phosphate | cytosol | 2.4.2.15 | WP_066583750.1 | -
Purine-nucleoside phosphorylase (Deoxyinosine) | Deoxyinosine + Phosphate <=> 2-Deoxy-D-ribose 1-phosphate + Hypoxanthine | cytosol | 2.4.2.4 | WP_066583750.1 | -
Purine-nucleoside phosphorylase (Deoxyadenosine) | Deoxyadenosine + Phosphate <=> 2-Deoxy-D-ribose 1-phosphate + Adenine | cytosol | 2.4.2.1 | WP_066583750.1 | -
Purine-nucleoside phosphorylase (Deoxyguanosine) | Deoxyguanosine + Phosphate <=> 2-Deoxy-D-ribose 1-phosphate + Guanine | cytosol | 2.4.2.4 | WP_066583750.1 | -
Guanine deaminase | Guanine + H+ + H2O => Ammonium + Xanthine | cytosol | 3.5.4.3 | WP_066584943.1 or WP_066589902.1 | -
Purine-nucleoside phosphorylase (Xanthosine) | Phosphate + Xanthosine <=> Alpha-D-Ribose 1-phosphate + Xanthine | cytosol | 2.4.2.1 | WP_066583750.1 | -
Purine-nucleoside phosphorylase (Adenosine) | Adenosine + Phosphate <=> Adenine + Alpha-D-Ribose 1-phosphate | cytosol | 2.4.2.1 | WP_066583750.1 | -
Adenine phosphoribosyltransferase | Adenine + 5-Phospho-alpha-D-ribose 1-diphosphate => AMP + Diphosphate | cytosol | 2.4.2.8 | WP_066588611.1 | -
Purine-nucleoside phosphorylase (Guanosine) | Guanosine + Phosphate <=> Guanine + Alpha-D-Ribose 1-phosphate | cytosol | 2.4.2.15 | WP_066583750.1 | -
Guanine phosphoribosyltransferase | Guanine + 5-Phospho-alpha-D-ribose 1-diphosphate => GMP + Diphosphate | cytosol | 2.4.2.8 | WP_066586814.1 or WP_066587586.1 | -
Guanylate kinase (GMP:ATP) | ATP + GMP <=> ADP + GDP | cytosol | 2.7.4.8 | WP_066588713.1 | -
Pyrimidine-nucleoside phosphorylase (uracil) | Phosphate + Uridine <=> Alpha-D-Ribose 1-phosphate + Uracil | cytosol | 2.4.2.3 | - | -
Uracil phosphoribosyltransferase | 5-Phospho-alpha-D-ribose 1-diphosphate + Uracil => Diphosphate + UMP | cytosol | 2.4.2.9 | WP_066583755.1 or WP_066588699.1 | -
UMP kinase | ATP + UMP <=> ADP + UDP | cytosol | 2.7.4.4 | WP_066587474.1 or WP_078057002.1 | -
Xanthine dehydrogenase | H2O + NAD+ + Xanthine => H+ + NADH + Urate | cytosol | 1.17.1.4 | WP_078057508.1 | -
Xanthine phosphoribosyltransferase | 5-Phospho-alpha-D-ribose 1-diphosphate + Xanthine => Diphosphate + Xanthosine 5'-phosphate | cytosol | 2.4.2.8 | WP_066587586.1 | -
Adenylate kinase | AMP + ATP <=> 2 ADP | cytosol | 2.7.4.3 | WP_066584189.1 | -
Adentylate kinase (GTP) | AMP + GTP <=> ADP + GDP | cytosol | 2.7.4.4 | WP_066584189.1 | -
Adenylate cyclase | ATP => CAMP + Diphosphate | cytosol | 4.6.1.1 | WP_066585561.1 or WP_066588028.1 or WP_078057135.1 | -
3',5'-cyclic-nucleotide phosphodiesterase | CAMP + H2O => AMP + H+ | cytosol | 3.1.4.53 | - | -
Ap4A synthetase | 2 ATP + H+ => P1,P4-Bis(5'-adenosyl) tetraphosphate + Diphosphate | cytosol | 2.7.7 | WP_066586871.1 | -
Ap4A hydrolase | P1,P4-Bis(5'-adenosyl) tetraphosphate + H2O => 2 ADP + 2 H+ | cytosol | 3.6.1.41 | - | -
ATP amine hydrolysis (spontaneous) | ATP + H+ + H2O => ITP + Ammonium | cytosol | 3.5.4.18 | none (spontaneous) | -
Adentylate kinase (ITP) | AMP + ITP <=> ADP + IDP | cytosol | - | WP_066584189.1 | -
Nucleoside-triphosphatase (ITP) | H2O + ITP => H+ + IDP + Phosphate | cytosol | 3.6.1.5 | WP_066583655.1 | -
Nucleoside triphosphate pyrophosphorylase (itp) | H2O + ITP => H+ + IMP + Diphosphate | cytosol | 3.6.1.8 | WP_066583429.1 or WP_066589767.1 | -
Cytosine deaminase | Cytosine + H+ + H2O => Ammonium + Uracil | cytosol | 3.5.4.1 | WP_066588438.1 or WP_078057377.1 | -
Cytidylate kinase (CMP) | ATP + CMP <=> ADP + CDP | cytosol | 2.7.4.25 | WP_066587474.1 | -
Nucleoside-diphosphate kinase (ATP:CDP) | ATP + CDP <=> ADP + CTP | cytosol | 2.7.4.6 | WP_066586110.1 | -
Nucleoside-triphosphatase (CTP) | CTP + H2O => CDP + H+ + Phosphate | cytosol | 3.6.1.5 | WP_066583655.1 | -
Ribonucleoside-diphosphate reductase (CDP) | CDP + Reduced thioredoxin => DCDP + H2O + Oxidized thioredoxin | cytosol | 1.17.4.1 | WP_066587237.1 or (WP_066587853.1 and WP_066589748.1) or (WP_066589748.1 and WP_078057245.1) | -
Cytidylate kinase (dCMP) | ATP + DCMP <=> ADP + DCDP | cytosol | 2.7.4.25 | WP_066587474.1 | -
Nucleoside-diphosphate kinase (ATP:dCDP) | ATP + DCDP <=> ADP + DCTP | cytosol | 2.7.4.6 | WP_066586110.1 | -
DCTP deaminase | DCTP + H+ + H2O => DUTP + Ammonium | cytosol | 3.5.4.13 | WP_066586551.1 | -
DUTP diphosphatase | DUTP + H2O => DUMP + H+ + Diphosphate | cytosol | 3.6.1.23 | WP_066582827.1 or WP_066583429.1 or WP_066584029.1 or WP_066584631.1 | -
Thymidylate synthase | DUMP + 5,10-Methylenetetrahydrofolate => 7,8-Dihydrofolate + DTMP | cytosol | 2.1.1.45 | WP_066582890.1 or WP_066587365.1 or WP_066590144.1 | -
DTMP kinase | ATP + DTMP <=> ADP + DTDP | cytosol | 2.7.4.9 | WP_066583666.1 | -
Nucleoside-diphosphate kinase (ATP:dTDP) | ATP + DTDP <=> ADP + DTTP | cytosol | 2.7.4.6 | WP_066586110.1 | -
Nucleoside triphosphate pyrophosphorylase (dttp) | DTTP + H2O => DTMP + H+ + Diphosphate | cytosol | 3.6.1.19 | WP_066583429.1 | -
Nucleoside-diphosphate kinase (ATP:dUDP) | ATP + DUDP <=> ADP + DUTP | cytosol | 2.7.4.6 | WP_066586110.1 | -
Nucleoside triphosphate pyrophosphorylase (dctp) | DCTP + H2O => DCMP + H+ + Diphosphate | cytosol | 3.6.1.65 | WP_066583429.1 | -
Nucleoside triphosphate pyrophosphorylase (ctp) | CTP + H2O => CMP + H+ + Diphosphate | cytosol | 3.6.1.8 | WP_066583429.1 | -
Ribonucleoside triphosphate reductase  CTP | CTP + Reduced thioredoxin => DCTP + H2O + Oxidized thioredoxin | cytosol | 1.17.4.2 | WP_066587105.1 | -
Deoxyadenosine deaminase | Deoxyadenosine + H+ + H2O => Deoxyinosine + Ammonium | cytosol | 3.5.4.4 | - | -
GTP diphosphohydrolase | GTP + 2 H2O => GMP + 2 H+ + 2 Phosphate | cytosol | 3.6.1.5 | WP_066588614.1 | -
GTP amine hydrolysis (spontaneous) | GTP + H+ + H2O => Ammonium + XTP | cytosol | - | none (spontaneous) | -
Nucleoside triphosphate pyrophosphorylase (xtp) | H2O + XTP => H+ + Diphosphate + Xanthosine 5'-phosphate | cytosol | 3.6.1.66 | WP_066589767.1 | -
Nucleoside-diphosphate kinase (ATP:GDP) | ATP + GDP <=> ADP + GTP | cytosol | 2.7.4.6 | WP_066586110.1 | -
Nucleoside-diphosphate kinase (ATP:UDP) | ATP + UDP <=> ADP + UTP | cytosol | 2.7.4.6 | WP_066586110.1 | -
Nucleoside triphosphate pyrophosphorylase (utp) | H2O + UTP => H+ + Diphosphate + UMP | cytosol | 3.6.1.8 | WP_066583429.1 | -
Ribonucleoside triphosphate reductase  UTP | Reduced thioredoxin + UTP => DUTP + H2O + Oxidized thioredoxin | cytosol | 1.17.4.2 | WP_066587105.1 | -
Nicotinate-nucleotide adenylyltransferase | ATP + H+ + Nicotinate D-ribonucleotide <=> Deamino-NAD+ + Diphosphate | cytosol | 2.7.7.18 | WP_078057123.1 | -
Nucleoside-triphosphatase (GTP) | GTP + H2O => GDP + H+ + Phosphate | cytosol | 3.6.5.6 | WP_066583655.1 | -
Nucleoside triphosphate pyrophosphorylase (gtp) | GTP + H2O => GMP + H+ + Diphosphate | cytosol | 3.6.1.8 | WP_066583429.1 | -
Nucleoside triphosphate pyrophosphorylase (atp) | ATP + H2O => AMP + H+ + Diphosphate | cytosol | 3.6.1.8 | WP_066583429.1 | -
Nucleoside triphosphate tripolyhydrolase | GTP + H2O => Guanosine + Inorganic triphosphate | cytosol | - | WP_066589175.1 | -
Ribonucleoside-diphosphate reductase (ADP) | ADP + Reduced thioredoxin => DADP + H2O + Oxidized thioredoxin | cytosol | 1.17.4.1 | WP_066587237.1 | -
Deoxyadenylate kinase | ATP + DAMP <=> ADP + DADP | cytosol | 2.7.4.3 | WP_066587224.1 | -
Nucleoside-diphosphate kinase (ATP:dADP) | ATP + DADP <=> ADP + DATP | cytosol | 2.7.4.6 | WP_066586110.1 | -
Nucleoside triphosphate pyrophosphorylase (datp) | DATP + H2O => DAMP + H+ + Diphosphate | cytosol | 3.6.1.19 | WP_066583429.1 | -
Ribonucleoside-diphosphate reductase (GDP) | GDP + Reduced thioredoxin => DGDP + H2O + Oxidized thioredoxin | cytosol | 1.17.4.1 | WP_066587237.1 or (WP_066587853.1 and WP_066589748.1) | -
Deoxyguanylate kinase (dGMP:ATP) | ATP + DGMP <=> ADP + DGDP | cytosol | 2.7.4.8 | WP_066588713.1 | -
Nucleoside-diphosphate kinase (ATP:dGDP) | ATP + DGDP <=> ADP + DGTP | cytosol | 2.7.4.6 | WP_066586110.1 | -
Nucleoside triphosphate pyrophosphorylase (dgtp) | DGTP + H2O => DGMP + H+ + Diphosphate | cytosol | 3.6.1.19 | WP_066583429.1 | -
Nucleoside triphosphate tripolyhydrolase | DGTP + H2O => Deoxyguanosine + Inorganic triphosphate | cytosol | 3.1.5.1 | WP_066589175.1 | -
Ribonucleoside-diphosphate reductase (UDP) | Reduced thioredoxin + UDP => DUDP + H2O + Oxidized thioredoxin | cytosol | 1.17.4.1 | WP_066587237.1 | -
Ribonucleoside triphosphate reductase  ATP | ATP + Reduced thioredoxin => DATP + H2O + Oxidized thioredoxin | cytosol | 1.17.4.2 | WP_066587105.1 | -
Ribonucleoside triphosphate reductase  GTP | GTP + Reduced thioredoxin => DGTP + H2O + Oxidized thioredoxin | cytosol | 1.17.4.2 | WP_066587105.1 | -